One subsystem of SRR9220579.asm1 (Gibbons-Lab/2021_microbiome_course_data), a genome-scale metabolic model of an organism or community that the file does not name: 8 reactions and 7 genes.
The model file names no subsystems; reactions are grouped by the subsystem or pathway that their identifiers have in BiGG, VMH, KEGG or MetaCyc, so a group may be only a fragment of its pathway.

reaction | equation | compartment | EC | gene rule | PMID
Benzyl alcohol dehydrogenase | Benzyl alcohol + Nicotinamide adenine dinucleotide <-> Benzaldehyde + H+ + Nicotinamide adenine dinucleotide - reduced | cytosol | 1.1.1.1, 1.1.1.21, 1.1.1.90 | k141_1116_9 | -
Benzaldehyde dehydrogenase | Benzaldehyde + H2O + Nicotinamide adenine dinucleotide <-> Benzoate + 2 H+ + Nicotinamide adenine dinucleotide - reduced | cytosol | 1.2.1.28, 1.2.1.29 | k141_731_5 | -
Benzylsuccinate synthase | Fumarate + Toluene <-> Benzylsuccinate | cytosol | 4.1.99.11 | k141_752_13 and k141_752_14 | -
Benzylsuccinate CoA-transferase | Benzylsuccinate + Succinyl-CoA <-> Benzylsuccinyl-CoA + Succinate | cytosol | 2.8.3.15 | k141_1621_3 | -
Benzylsuccinyl-CoA dehydrogenase | Benzylsuccinyl-CoA + Flavin adenine dinucleotide oxidized <-> Flavin adenine dinucleotide reduced + E-Phenylitaconyl-CoA | cytosol | - | - | -
Phenylitaconyl-CoA hydratase | H2O + E-Phenylitaconyl-CoA <-> (Hydroxymethylphenyl)succinyl-CoA | cytosol | 4.2.1.- | k141_1715_75 | -
2-[hydroxy(phenyl)methyl]-succinyl-CoA dehydrogenase | (Hydroxymethylphenyl)succinyl-CoA + Nicotinamide adenine dinucleotide <-> H+ + Nicotinamide adenine dinucleotide - reduced + O-Succinylbenzoyl-CoA | cytosol | - | k141_325_6 | -
4-hydroxybenzaldehyde dehydrogenase | 4-Hydroxybenzaldehyde + H2O + Nicotinamide adenine dinucleotide <-> 4-Hydroxybenzoate + 2 H+ + Nicotinamide adenine dinucleotide - reduced | cytosol | 1.2.1.28, 1.2.1.64 | k141_731_5 | -

Genes: k141_1116_9, k141_731_5, k141_1621_3, k141_752_13, k141_752_14, k141_325_6, k141_1715_75

Subsystem: Aromatic Compound degradation